TRYPTOPHAN METABOLISM in an organism or community that the file does not name
Subsystem of reduced_model_S28 (LewisLabUCSD/iCHO3K), a genome-scale metabolic model of an organism or community that the file does not name. It holds 37 reactions and 45 genes.

1. 3-Hydroxy-L-kynurenine:2-oxoglutarate aminotransferase (3HKYNAKGATm), EC 2.6.1.7
   2-oxoglutarate + 3-hydroxy-l-kynurenine → l-glutamate(1-) + 4-(2-amino-3-hydroxyphenyl)-2,4-dioxobutanoate  (mitochondrion)
   Genes: Got2 or LOC100771752 or Kyat3 or Kyat1

2. Spontaneous reaction (r0647m)
   4-(2-amino-3-hydroxyphenyl)-2,4-dioxobutanoate ⇌ h2o + xanthurenic acid  (mitochondrion)

3. Kynurenine-Oxoglutarate Transaminase (RE2349M)
   2-oxoglutarate + 3-hydroxy-l-kynurenine ⇌ h2o + l-glutamate(1-) + xanthurenic acid  (mitochondrion)
   Genes: Aadat

4. Kynurenine-Oxoglutarate Transaminase (RE1233M)
   2-oxoglutarate + l-kynurenine ⇌ h2o + l-glutamate(1-) + kynurenate  (mitochondrion)
   Genes: Kyat3 or Kyat1

5. 4-(2-Aminophenyl)-2,4-dioxobutanoate dehydratase (mitochondrial) (KYNATESYNm)
   4-(2-aminophenyl)-2,4-dioxobutanoate ⇌ h2o + kynurenate  (mitochondrion)

6. 5-Hydroxy-L-tryptophan decarboxy-lyase (5HLTDL), EC 4.1.1.28
   H+ + 5-hydroxy-l-tryptophan → co2 + serotonin  (cytosol)
   Genes: Ddc

7. 5-Hydroxytryptamine:oxygen oxidoreductase(deaminating)(flavin-containing) (5HOXINOXDA), EC 1.4.3.21, 1.4.3.22, 1.4.3.4
   h2o + o2 + serotonin → ammonium + hydrogen peroxide + 5-hydroxyindoleacetaldehyde  (cytosol)
   Genes: LOC100760815 or Maob

8. 5-Hydroxyindoleacetaldehyde:NAD+ oxidoreductase Tryptophan metabolism EC:1.2.1.3 (5HOXINDACTOX)
   h2o + NAD+ + 5-hydroxyindoleacetaldehyde ⇌ 2 H+ + NADH + 5-hydroxyindoleacetate  (cytosol)
   Genes: Aldh7a1 or LOC100757658 or Aldh1b1

9. 5-Hydroxy-L-tryptophan:oxygen 2,3-dioxygenase (indole-decyclizing) (5HTRPDOX), EC 1.13.11.52
   o2 + 5-hydroxy-l-tryptophan → 5-hydroxy-n-formylkynurenine  (cytosol)
   Genes: Ido2 or Ido1

10. Arylformamidase (HMR_6717)
   h2o + 5-hydroxy-n-formylkynurenine → H+ + formate + 5-hydroxykynurenine  (cytosol)
   Genes: Afmid

11. 5-Hydroxykynurenamine decarboxy-lyase (5HXKYNDCL), EC 4.1.1.28
   H+ + 5-hydroxykynurenine → co2 + 5-hydroxykynurenamine  (cytosol)
   Genes: Ddc

12. 5-Hydroxykynurenamine:oxygen oxidoreductase(deaminating)(flavin-containing) (5HXKYNOXDA), EC 1.4.3.4
   o2 + 5-hydroxykynurenamine → ammonium + hydrogen peroxide + 4,6-dihydroxyquinoline  (cytosol)
   Genes: LOC100760815 or Maob

13. N-Formylanthranilate amidohydrolase (r0239)
   h2o + n-formylanthranilate ⇌ H+ + formate + anthranilate  (cytosol)
   Genes: Afmid

14. acetyl-CoA C-acetyltransferase (ACACT1r), EC 2.3.1.9
   2 acetyl-coa ⇌ CoA + acetoacetyl-coa  (cytosol)
   Genes: LOC100760000 or LOC103163371

15. acetyl-CoA C-acetyltransferase, mitochondrial (ACACT1rm)
   2 acetyl-coa ⇌ CoA + acetoacetyl-coa  (mitochondrion)
   Genes: (Hadha and Hadhb) or Acat1 or LOC103163371

16. 3-hydroxyacyl-CoA dehydrogenase (acetoacetyl-CoA) (mitochondria) (HACD1m), EC 1.1.1.35
   H+ + NADH + acetoacetyl-coa ⇌ NAD+ + (s)-3-hydroxybutanoyl-coa  (mitochondrion)
   Genes: Hsd17b10 or Hadh or (Hadha and Hadhb)

17. 3-hydroxyacyl-CoA dehydratase (3-hydroxybutanoyl-CoA) (mitochondria) (ECOAH1m), EC 4.2.1.150, 4.2.1.17, 4.2.1.55
   (s)-3-hydroxybutanoyl-coa ⇌ h2o + crotonoyl-coa  (mitochondrion)
   Genes: Auh or (Hadha and Hadhb) or Echs1

18. Glutaryl Coenzyme A: (Acceptor) 2, 3-Oxidoreductase (Decarboxylating) (r0541)
   H+ + ubiquinone-10 + glutaryl coenzyme a ⇌ co2 + ubiquinol-10 + crotonoyl-coa  (mitochondrion)
   Genes: Gcdh

19. aldehyde dehydrogenase (indole-3-acetaldehyde, NAD), mitochondrial (ALDD20xm), EC 1.2.1.3
   h2o + NAD+ + indole 3 acetaldehyde c10h9no → 2 H+ + NADH + indole 3 acetate c10h8no2  (mitochondrion)
   Genes: Aldh1b1 or Aldh4a1 or Aldh2

20. glutaryl-CoA dehydrogenase (mitochondria) (GLUTCOADHm), EC 1.3.8.6, 1.3.99.7
   H+ + FAD + glutaryl coenzyme a → co2 + FADH2 + crotonoyl-coa  (mitochondrion)
   Genes: Gcdh

21. 3-hydroxyacyl-CoA dehydrogenase (acetoacetyl-CoA) (peroxisome) (HACD1x), EC 1.1.1.35
   H+ + NADH + acetoacetyl-coa ⇌ NAD+ + (s)-3-hydroxybutanoyl-coa  (peroxisome)
   Genes: Ehhadh or Hsd17b4

22. 3-hydroxyacyl-CoA dehydratase (3-hydroxybutanoyl-CoA) (perioxisome) (ECOAH1x), EC 4.2.1.150, 4.2.1.17, 4.2.1.55
   (s)-3-hydroxybutanoyl-coa ⇌ h2o + crotonoyl-coa  (peroxisome)
   Genes: Ehhadh or Hsd17b4 or Ech1

23. L-Kynurenine:2-oxoglutarate aminotransferase, mitochondrial (KYNAKGATm), EC 2.6.1.7
   2-oxoglutarate + l-kynurenine → l-glutamate(1-) + 4-(2-aminophenyl)-2,4-dioxobutanoate  (mitochondrion)
   Genes: Got2 or LOC100771752 or Kyat3 or Kyat1

24. L-Tryptophan decarboxy-lyase (LTDCL), EC 4.1.1.28
   H+ + l-tryptophan → co2 + tryptamine cytosol  (cytosol)
   Genes: Ddc

25. Tryptamine:oxygen oxidoreductase(deaminating)(flavin-containing) (TRYPTAOX), EC 1.4.3.21, 1.4.3.22, 1.4.3.4
   h2o + o2 + tryptamine cytosol → ammonium + hydrogen peroxide + indole 3 acetaldehyde c10h9no  (cytosol)
   Genes: Maob or LOC100763954 or LOC100760815 or Aoc2

26. aldehyde dehydrogenase (indole-3-acetaldehyde, NAD) (ALDD20x), EC 1.2.1.3
   h2o + NAD+ + indole 3 acetaldehyde c10h9no → 2 H+ + NADH + indole 3 acetate c10h8no2  (cytosol)
   Genes: LOC100756470 or LOC100757371 or Aldh7a1 or Aldh1a2 or LOC100757658 or Aldh3b2 or Aldh1a2 or LOC100755596 or LOC100761706 or LOC100768367 or LOC100768654 or Aldh1a2 or Aldh9a1 or Aldh1a3

27. Melatonin:oxygen 2,3-dioxygenase (indole-decyclizing) (MELATN23DOX), EC 1.13.11.52
   o2 + melatn c → formyl-n-acetyl-5-methoxykynurenamine  (cytosol)
   Genes: Ido2 or Ido1

28. RE2439 (RE2439C)
   4 H+ + 3 melatn c + 4 superoxide anion ⇌ 2 h2o + 3 formyl-n-acetyl-5-methoxykynurenamine  (cytosol)

29. L-Tryptophan:oxygen 2,3-oxidoreductase (decyclizing) (TRPO2), EC 1.13.11.11, 1.13.11.52
   o2 + l-tryptophan → l formylkynurenine c11h12n2o4  (cytosol)
   Genes: Tdo2 or Ido2 or Ido1

30. N-Formyl-L-kynurenine amidohydrolase (FKYNH), EC 3.5.1.9
   h2o + l formylkynurenine c11h12n2o4 → H+ + formate + l-kynurenine  (cytosol)
   Genes: Afmid

31. kynurenine 3-monooxygenase (KYN3OX), EC 1.14.13.9
   H+ + o2 + NADPH + l-kynurenine → h2o + NADP+ + 3 hydroxy l kynurenine c10h12n2o4  (cytosol)
   Genes: Kmo

32. 3-Hydroxykynurenamine decarboxy-lyase (3HXKYNDCL), EC 4.1.1.-
   H+ + 3 hydroxy l kynurenine c10h12n2o4 → co2 + 3-hydroxykynurenamine  (cytosol)
   Genes: Ddc

33. 3-Hydroxykynurenamine:oxygen oxidoreductase(deaminating)(flavin-containing) (3HXKYNOXDA), EC 1.4.3.4
   o2 + 3-hydroxykynurenamine → ammonium + hydrogen peroxide + quinoline-4,8-diol  (cytosol)
   Genes: LOC100760815 or Maob

34. 3-Hydroxy-L-kynurenine hydrolase (HKYNH), EC 3.7.1.3
   h2o + 3 hydroxy l kynurenine c10h12n2o4 → l-alanine + 3 hydroxyanthranilate c7h7no3  (cytosol)
   Genes: LOC100771448

35. 3-hydroxyanthranilate 3,4-dioxygenase (3HAO), EC 1.13.11.6
   o2 + 3 hydroxyanthranilate c7h7no3 → H+ + 2 amino 3 carboxymuconate semialdehyde c7h6no5  (cytosol)
   Genes: Haao

36. Quinolinate Synthase (Eukaryotic) (QUILSYN)
   2 amino 3 carboxymuconate semialdehyde c7h6no5 → H+ + h2o + quinolinic acid  (cytosol)

37. L-Formylkynurenine hydrolase (LFORKYNHYD), EC 3.7.1.3
   h2o + l formylkynurenine c11h12n2o4 → H+ + l-alanine + n-formylanthranilate  (cytosol)
   Genes: LOC100771448

Genes: Haao, Got2, LOC100771752, Kyat3, Kyat1, Ddc, LOC100760815, Maob, Aldh7a1, LOC100757658, Aldh1b1, Ido2, Ido1, LOC100760000, LOC103163371, Hadha, Hadhb, Acat1, LOC100756470, LOC100757371, Aldh1a2, Aldh3b2, LOC100755596, LOC100761706, LOC100768367, LOC100768654, Aldh9a1, Aldh1a3, Aldh4a1, Aldh2, Auh, Echs1, Afmid, Gcdh, Hsd17b10, Hadh, Ehhadh, Hsd17b4, LOC100771448, Kmo, Aadat, Tdo2, LOC100763954, Aoc2, Ech1